blankName (saracardoso/Metabolic_Models): Transport reactions (part 6 of 22)
Organism: Homo sapiens
4034 reactions and 586 genes.

783. MAR05540
   homoserine [cytosol] + phenylalanine [extracellular] -> homoserine [extracellular] + phenylalanine [cytosol]
   Genes: SLC7A5 or ABCA1
   Evidence: PMID 14770309, 14770310
   MetaNetX MNXR105572 Closed in the default model.

784. MAR05803
   homoserine [extracellular] + Na+ [extracellular] + phenylalanine [cytosol] -> homoserine [cytosol] + Na+ [cytosol] + phenylalanine [extracellular]
   Genes: SLC7A6
   Evidence: PMID 14770309, 14770310
   MetaNetX MNXR105800 Closed in the default model.

785. MAR05645
   homoserine [cytosol] + Na+ [extracellular] + serine [extracellular] -> homoserine [extracellular] + Na+ [cytosol] + serine [cytosol]
   Genes: SLC7A6 or SLC7A5
   Evidence: PMID 14770309, 14770310
   MetaNetX MNXR105657

786. MAR05804
   homoserine [extracellular] + Na+ [extracellular] + tyrosine [cytosol] -> homoserine [cytosol] + Na+ [cytosol] + tyrosine [extracellular]
   Genes: SLC7A6
   Evidence: PMID 14770309, 14770310
   MetaNetX MNXR105801 Closed in the default model.

787. MAR05660
   homoserine [cytosol] + methionine [extracellular] + Na+ [extracellular] -> homoserine [extracellular] + methionine [cytosol] + Na+ [cytosol]
   Genes: SLC7A6 or SLC7A5
   Evidence: PMID 14770309, 14770310
   MetaNetX MNXR105672

788. MAR05806
   homoserine [extracellular] + leucine [cytosol] + Na+ [extracellular] -> homoserine [cytosol] + leucine [extracellular] + Na+ [cytosol]
   Genes: SLC7A6
   Evidence: PMID 14770309, 14770310
   MetaNetX MNXR105803 Closed in the default model.

789. MAR05675
   homoserine [cytosol] + Na+ [extracellular] + tryptophan [extracellular] -> homoserine [extracellular] + Na+ [cytosol] + tryptophan [cytosol]
   Genes: SLC7A6 or SLC7A5
   Evidence: PMID 14770309, 14770310
   MetaNetX MNXR105687

790. MAR05807
   homoserine [extracellular] + Na+ [extracellular] + proline [cytosol] -> homoserine [cytosol] + Na+ [cytosol] + proline [extracellular]
   Genes: SLC7A6
   Evidence: PMID 14770309, 14770310
   MetaNetX MNXR105804 Closed in the default model.

791. MAR05690
   homoserine [cytosol] + Na+ [extracellular] + phenylalanine [extracellular] -> homoserine [extracellular] + Na+ [cytosol] + phenylalanine [cytosol]
   Genes: SLC7A6
   Evidence: PMID 14770309, 14770310
   MetaNetX MNXR105702 Closed in the default model.

792. MAR05809
   homoserine [extracellular] + Na+ [extracellular] + valine [cytosol] -> homoserine [cytosol] + Na+ [cytosol] + valine [extracellular]
   Genes: SLC7A6
   Evidence: PMID 14770309, 14770310
   MetaNetX MNXR105806 Closed in the default model.

793. MAR05705
   homoserine [cytosol] + Na+ [extracellular] + tyrosine [extracellular] -> homoserine [extracellular] + Na+ [cytosol] + tyrosine [cytosol]
   Genes: SLC7A6
   Evidence: PMID 14770309, 14770310
   MetaNetX MNXR105717 Closed in the default model.

794. MAR05810
   homoserine [extracellular] + Na+ [extracellular] + threonine [cytosol] -> homoserine [cytosol] + Na+ [cytosol] + threonine [extracellular]
   Genes: SLC7A6
   Evidence: PMID 14770309, 14770310
   MetaNetX MNXR105807 Closed in the default model.

795. MAR05735
   homoserine [cytosol] + leucine [extracellular] + Na+ [extracellular] -> homoserine [extracellular] + leucine [cytosol] + Na+ [cytosol]
   Genes: SLC7A6
   Evidence: PMID 14770309, 14770310
   MetaNetX MNXR105742 Closed in the default model.

796. MAR05811
   homoserine [extracellular] + isoleucine [cytosol] + Na+ [extracellular] -> homoserine [cytosol] + isoleucine [extracellular] + Na+ [cytosol]
   Genes: SLC7A6
   Evidence: PMID 14770309, 14770310
   MetaNetX MNXR105808 Closed in the default model.

797. MAR05750
   homoserine [cytosol] + Na+ [extracellular] + proline [extracellular] -> homoserine [extracellular] + Na+ [cytosol] + proline [cytosol]
   Genes: SLC7A6
   Evidence: PMID 14770309, 14770310
   MetaNetX MNXR105757 Closed in the default model.

798. MAR05897
   homoserine [extracellular] + lysine [cytosol] + Na+ [extracellular] -> homoserine [cytosol] + lysine [extracellular] + Na+ [cytosol]
   Genes: SLC7A6
   Evidence: PMID 14770309, 14770310
   MetaNetX MNXR105893 Closed in the default model.

799. MAR05780
   homoserine [cytosol] + Na+ [extracellular] + valine [extracellular] -> homoserine [extracellular] + Na+ [cytosol] + valine [cytosol]
   Genes: SLC7A6
   Evidence: PMID 14770309, 14770310
   MetaNetX MNXR105782 Closed in the default model.

800. MAR05899
   homoserine [extracellular] + Na+ [extracellular] + ornithine [cytosol] -> homoserine [cytosol] + Na+ [cytosol] + ornithine [extracellular]
   Genes: SLC7A6
   Evidence: PMID 14770309, 14770310
   MetaNetX MNXR105895 Closed in the default model.

801. MAR05795
   homoserine [cytosol] + Na+ [extracellular] + threonine [extracellular] -> homoserine [extracellular] + Na+ [cytosol] + threonine [cytosol]
   Genes: SLC7A6
   Evidence: PMID 14770309, 14770310
   MetaNetX MNXR105792 Closed in the default model.

802. MAR05900
   histidine [cytosol] + homoserine [extracellular] + Na+ [extracellular] -> histidine [extracellular] + homoserine [cytosol] + Na+ [cytosol]
   Genes: SLC7A6
   Evidence: PMID 14770309, 14770310
   MetaNetX MNXR105896 Closed in the default model.

803. MAR05958
   histidine [extracellular] + serine [cytosol] -> histidine [cytosol] + serine [extracellular]
   Genes: SLC7A9 and SLC7A6 and SLC3A1
   Evidence: PMID 14770309, 14770310
   MetaNetX MNXR105952 Closed in the default model.

804. MAR05845
   histidine [cytosol] + Na+ [extracellular] + serine [extracellular] -> histidine [extracellular] + Na+ [cytosol] + serine [cytosol]
   Genes: SLC7A6
   Evidence: PMID 14770309, 14770310
   MetaNetX MNXR105841 Closed in the default model.

805. MAR05959
   histidine [extracellular] + methionine [cytosol] -> histidine [cytosol] + methionine [extracellular]
   Genes: SLC7A9 and SLC7A6 and SLC3A1
   Evidence: PMID 14770309, 14770310
   MetaNetX MNXR105953 Closed in the default model.

806. MAR05850
   histidine [cytosol] + methionine [extracellular] + Na+ [extracellular] -> histidine [extracellular] + methionine [cytosol] + Na+ [cytosol]
   Genes: SLC7A6
   Evidence: PMID 14770309, 14770310
   MetaNetX MNXR105846 Closed in the default model.

807. MAR05960
   histidine [extracellular] + tryptophan [cytosol] -> histidine [cytosol] + tryptophan [extracellular]
   Genes: SLC7A9 and SLC7A6 and SLC3A1
   Evidence: PMID 14770309, 14770310
   MetaNetX MNXR105954 Closed in the default model.

808. MAR05855
   histidine [cytosol] + Na+ [extracellular] + tryptophan [extracellular] -> histidine [extracellular] + Na+ [cytosol] + tryptophan [cytosol]
   Genes: SLC7A6
   Evidence: PMID 14770309, 14770310
   MetaNetX MNXR105851 Closed in the default model.

809. MAR05961
   histidine [extracellular] + phenylalanine [cytosol] -> histidine [cytosol] + phenylalanine [extracellular]
   Genes: SLC7A9 and SLC7A6 and SLC3A1
   Evidence: PMID 14770309, 14770310
   MetaNetX MNXR105955 Closed in the default model.

810. MAR05860
   histidine [cytosol] + Na+ [extracellular] + phenylalanine [extracellular] -> histidine [extracellular] + Na+ [cytosol] + phenylalanine [cytosol]
   Genes: SLC7A6
   Evidence: PMID 14770309, 14770310
   MetaNetX MNXR105856 Closed in the default model.

811. MAR05962
   histidine [extracellular] + tyrosine [cytosol] -> histidine [cytosol] + tyrosine [extracellular]
   Genes: SLC7A9 and SLC7A6 and SLC3A1
   Evidence: PMID 14770309, 14770310
   MetaNetX MNXR105956 Closed in the default model.

812. MAR05865
   histidine [cytosol] + Na+ [extracellular] + tyrosine [extracellular] -> histidine [extracellular] + Na+ [cytosol] + tyrosine [cytosol]
   Genes: SLC7A6
   Evidence: PMID 14770309, 14770310
   MetaNetX MNXR105861 Closed in the default model.

813. MAR05964
   histidine [extracellular] + leucine [cytosol] -> histidine [cytosol] + leucine [extracellular]
   Genes: SLC7A9 and SLC7A6 and SLC3A1
   Evidence: PMID 14770309, 14770310
   MetaNetX MNXR105958 Closed in the default model.

814. MAR05875
   histidine [cytosol] + leucine [extracellular] + Na+ [extracellular] -> histidine [extracellular] + leucine [cytosol] + Na+ [cytosol]
   Genes: SLC7A6
   Evidence: PMID 14770309, 14770310
   MetaNetX MNXR105871 Closed in the default model.

815. MAR05965
   histidine [extracellular] + proline [cytosol] -> histidine [cytosol] + proline [extracellular]
   Genes: SLC7A9 and SLC7A6 and SLC3A1
   Evidence: PMID 14770309, 14770310
   MetaNetX MNXR105959 Closed in the default model.

816. MAR05880
   histidine [cytosol] + Na+ [extracellular] + proline [extracellular] -> histidine [extracellular] + Na+ [cytosol] + proline [cytosol]
   Genes: SLC7A6
   Evidence: PMID 14770309, 14770310
   MetaNetX MNXR105876 Closed in the default model.

817. MAR05967
   histidine [extracellular] + valine [cytosol] -> histidine [cytosol] + valine [extracellular]
   Genes: SLC7A9 and SLC7A6 and SLC3A1
   Evidence: PMID 14770309, 14770310
   MetaNetX MNXR105961 Closed in the default model.

818. MAR05890
   histidine [cytosol] + Na+ [extracellular] + valine [extracellular] -> histidine [extracellular] + Na+ [cytosol] + valine [cytosol]
   Genes: SLC7A6
   Evidence: PMID 14770309, 14770310
   MetaNetX MNXR105886 Closed in the default model.

819. MAR05968
   histidine [extracellular] + threonine [cytosol] -> histidine [cytosol] + threonine [extracellular]
   Genes: SLC7A9 and SLC7A6 and SLC3A1
   Evidence: PMID 14770309, 14770310
   MetaNetX MNXR105962 Closed in the default model.

820. MAR05895
   histidine [cytosol] + Na+ [extracellular] + threonine [extracellular] -> histidine [extracellular] + Na+ [cytosol] + threonine [cytosol]
   Genes: SLC7A6
   Evidence: PMID 14770309, 14770310
   MetaNetX MNXR105891 Closed in the default model.

821. MAR05969
   histidine [extracellular] + homoserine [cytosol] -> histidine [cytosol] + homoserine [extracellular]
   Genes: SLC7A9 and SLC7A6 and SLC3A1
   Evidence: PMID 14770309, 14770310
   MetaNetX MNXR105963 Closed in the default model.

822. MAR05905
   histidine [cytosol] + isoleucine [extracellular] + Na+ [extracellular] -> histidine [extracellular] + isoleucine [cytosol] + Na+ [cytosol]
   Genes: SLC7A6
   Evidence: PMID 14770309, 14770310
   MetaNetX MNXR105901 Closed in the default model.

823. MAR05970
   histidine [extracellular] + isoleucine [cytosol] -> histidine [cytosol] + isoleucine [extracellular]
   Genes: SLC7A9 and SLC7A6 and SLC3A1
   Evidence: PMID 14770309, 14770310
   MetaNetX MNXR105964

824. MAR06303
   H+ [cytosol] + histidine [cytosol] + lysine [mitochondria] -> H+ [mitochondria] + histidine [mitochondria] + lysine [cytosol]
   Genes: SLC25A2
   Evidence: PMID 14598172
   MetaNetX MNXR106277 Closed in the default model.

825. MAR06304
   histidine [mitochondria] + lysine [cytosol] + H+ [inner mitochondria] -> H+ [mitochondria] + histidine [cytosol] + lysine [mitochondria]
   Genes: SLC25A2
   Evidence: PMID 14598172
   MetaNetX MNXR106285 Closed in the default model.

826. MAR06313
   H+ [cytosol] + histidine [cytosol] + ornithine [mitochondria] -> H+ [mitochondria] + histidine [mitochondria] + ornithine [cytosol]
   Genes: SLC25A15 or SLC25A2
   Evidence: PMID 14598172
   MetaNetX MNXR106284 Closed in the default model.

827. MAR06314
   histidine [mitochondria] + ornithine [cytosol] + H+ [inner mitochondria] -> H+ [mitochondria] + histidine [cytosol] + ornithine [mitochondria]
   Genes: SLC25A15 or SLC25A2
   Evidence: PMID 14598172
   MetaNetX MNXR106287 Closed in the default model.

828. MAR06316
   citrulline [mitochondria] + histidine [cytosol] + H+ [inner mitochondria] -> citrulline [cytosol] + H+ [mitochondria] + histidine [mitochondria]
   Genes: SLC25A2
   Evidence: PMID 14598172
   MetaNetX MNXR106291 Closed in the default model.

829. MAR06305
   citrulline [cytosol] + H+ [cytosol] + lysine [mitochondria] -> citrulline [mitochondria] + H+ [mitochondria] + lysine [cytosol]
   Genes: SLC25A2
   Evidence: PMID 14598172
   MetaNetX MNXR106278 Closed in the default model.

830. MAR06306
   citrulline [mitochondria] + lysine [cytosol] + H+ [inner mitochondria] -> citrulline [cytosol] + H+ [mitochondria] + lysine [mitochondria]
   Genes: SLC25A2
   Evidence: PMID 14598172
   MetaNetX MNXR106289 Closed in the default model.

831. MAR06315
   citrulline [cytosol] + histidine [mitochondria] + H+ [inner mitochondria] -> citrulline [mitochondria] + H+ [mitochondria] + histidine [cytosol]
   Genes: SLC25A2
   Evidence: PMID 14598172
   MetaNetX MNXR106288 Closed in the default model.

832. MAR06317
   citrulline [mitochondria] + ornithine [cytosol] + H+ [inner mitochondria] -> citrulline [cytosol] + H+ [mitochondria] + ornithine [mitochondria]
   Genes: SLC25A15 or SLC25A2
   Evidence: PMID 14598172

833. MAR06318
   citrulline [cytosol] + H+ [cytosol] + ornithine [mitochondria] -> citrulline [mitochondria] + H+ [mitochondria] + ornithine [cytosol]
   Genes: SLC25A15 or SLC25A2
   Evidence: PMID 14598172 Closed in the default model.

834. MAR06327
   citrulline [mitochondria] + H+ [inner mitochondria] -> citrulline [cytosol] + H+ [mitochondria]
   Genes: SLC25A15 or SLC25A2
   Evidence: PMID 14598172, 8132483
   MetaNetX MNXR96735 Closed in the default model.

835. Citrulline Mitochondrial Transport via Proton Antiport, EC 3.2.1.14
   citrulline [mitochondria] <-> citrulline [cytosol]
   Genes: SLC25A15 or SLC25A2
   Evidence: PMID 14598172
   MetaNetX MNXR96735

836. Amino Acid-Polyamine-Organocation (Apc) Tcdb:2.A.3.8.15
   citrulline [cytosol] + ornithine [extracellular] -> citrulline [extracellular] + ornithine [cytosol]
   Genes: SLC7A9
   Evidence: PMID 14770309, 14770310
   MetaNetX MNXR105405 Closed in the default model.

837. MAR05579
   lysine [cytosol] + ornithine [extracellular] <-> lysine [extracellular] + ornithine [cytosol]
   Genes: SLC7A6 or SLC7A5
   Evidence: PMID 14770309, 14770310
   MetaNetX MNXR105607

838. MAR05071
   lysine [extracellular] -> lysine [cytosol]
   Genes: SLC7A2 or SLC38A4 or SLC7A1 or SLC7A3
   Evidence: PMID 17466261, 7718542, 10049700, 10072483, 10391915, 10574970, 11004451, 11311135, 11389679, 11557028, 11564694, 11742812, 11827462, 12117417, 12824232, 14574404, 14770310, 7690540, 9751058, 9759917, 12883891, 16288981, 1904693, 4424190, 6432599, 9868191, 15465786, 16082501
   MetaNetX MNXR101269 Closed in the default model.

839. MAR05842
   lysine [cytosol] + Na+ [extracellular] + serine [extracellular] -> lysine [extracellular] + Na+ [cytosol] + serine [cytosol]
   Genes: SLC7A6 or SLC3A1 or SLC7A7
   Evidence: PMID 14770309, 14770310
   MetaNetX MNXR104345 Closed in the default model.

840. MAR05910
   lysine [extracellular] + serine [cytosol] -> lysine [cytosol] + serine [extracellular]
   Genes: SLC7A9 and SLC7A6 and SLC3A1
   Evidence: PMID 14770309, 14770310
   MetaNetX MNXR105906 Closed in the default model.

841. MAR05847
   lysine [cytosol] + methionine [extracellular] + Na+ [extracellular] -> lysine [extracellular] + methionine [cytosol] + Na+ [cytosol]
   Genes: SLC7A6
   Evidence: PMID 14770309, 14770310
   MetaNetX MNXR105843 Closed in the default model.

842. MAR05911
   lysine [extracellular] + methionine [cytosol] -> lysine [cytosol] + methionine [extracellular]
   Genes: SLC7A9 and SLC7A6 and SLC3A1
   Evidence: PMID 14770309, 14770310
   MetaNetX MNXR105907

843. MAR05852
   lysine [cytosol] + Na+ [extracellular] + tryptophan [extracellular] -> lysine [extracellular] + Na+ [cytosol] + tryptophan [cytosol]
   Genes: SLC7A6
   Evidence: PMID 14770309, 14770310
   MetaNetX MNXR105848 Closed in the default model.

844. MAR05912
   lysine [extracellular] + tryptophan [cytosol] -> lysine [cytosol] + tryptophan [extracellular]
   Genes: SLC7A9 and SLC7A6 and SLC3A1
   Evidence: PMID 14770309, 14770310
   MetaNetX MNXR105908 Closed in the default model.

845. MAR05857
   lysine [cytosol] + Na+ [extracellular] + phenylalanine [extracellular] -> lysine [extracellular] + Na+ [cytosol] + phenylalanine [cytosol]
   Genes: SLC7A6
   Evidence: PMID 14770309, 14770310
   MetaNetX MNXR105853 Closed in the default model.

846. MAR05913
   lysine [extracellular] + phenylalanine [cytosol] -> lysine [cytosol] + phenylalanine [extracellular]
   Genes: SLC7A9 and SLC7A6 and SLC3A1
   Evidence: PMID 14770309, 14770310
   MetaNetX MNXR105909 Closed in the default model.

847. MAR05862
   lysine [cytosol] + Na+ [extracellular] + tyrosine [extracellular] -> lysine [extracellular] + Na+ [cytosol] + tyrosine [cytosol]
   Genes: SLC7A6
   Evidence: PMID 14770309, 14770310
   MetaNetX MNXR105858 Closed in the default model.

848. MAR05914
   lysine [extracellular] + tyrosine [cytosol] -> lysine [cytosol] + tyrosine [extracellular]
   Genes: SLC7A9 and SLC7A6 and SLC3A1
   Evidence: PMID 14770309, 14770310
   MetaNetX MNXR105910 Closed in the default model.

849. MAR05872
   leucine [extracellular] + lysine [cytosol] + Na+ [extracellular] -> leucine [cytosol] + lysine [extracellular] + Na+ [cytosol]
   Genes: SLC7A6
   Evidence: PMID 14770309, 14770310
   MetaNetX MNXR105868 Closed in the default model.

850. MAR05535
   leucine [cytosol] + phenylalanine [extracellular] -> leucine [extracellular] + phenylalanine [cytosol]
   Genes: SLC7A5 or ABCA1
   Evidence: PMID 14770309, 14770310
   MetaNetX MNXR101052 Closed in the default model.

851. MAR05562
   isoleucine [cytosol] + leucine [extracellular] <-> isoleucine [extracellular] + leucine [cytosol]
   Genes: SLC7A5
   Evidence: PMID 14770309, 14770310
   MetaNetX MNXR100817

852. MAR05511
   isoleucine [cytosol] + serine [extracellular] <-> isoleucine [extracellular] + serine [cytosol]
   Genes: SLC7A5
   Evidence: PMID 14770309, 14770310
   MetaNetX MNXR105550

853. MAR05522
   isoleucine [cytosol] + methionine [extracellular] <-> isoleucine [extracellular] + methionine [cytosol]
   Genes: SLC7A5
   Evidence: PMID 14770309, 14770310
   MetaNetX MNXR105560

854. MAR05549
   isoleucine [cytosol] + tyrosine [extracellular] <-> isoleucine [extracellular] + tyrosine [cytosol]
   Genes: SLC7A5
   Evidence: PMID 14770309, 14770310
   MetaNetX MNXR105580

855. MAR05567
   isoleucine [cytosol] + proline [extracellular] <-> isoleucine [extracellular] + proline [cytosol]
   Genes: SLC7A5
   Evidence: PMID 14770309, 14770310
   MetaNetX MNXR105596

856. MAR05574
   isoleucine [cytosol] + valine [extracellular] <-> isoleucine [extracellular] + valine [cytosol]
   Genes: SLC7A5
   Evidence: PMID 14770309, 14770310
   MetaNetX MNXR105603

857. MAR05576
   isoleucine [cytosol] + threonine [extracellular] <-> isoleucine [extracellular] + threonine [cytosol]
   Genes: SLC7A5
   Evidence: PMID 14770309, 14770310
   MetaNetX MNXR105605

858. MAR05815
   isoleucine [extracellular] + Na+ [extracellular] + serine [cytosol] -> isoleucine [cytosol] + Na+ [cytosol] + serine [extracellular]
   Genes: SLC7A6
   Evidence: PMID 14770309, 14770310
   MetaNetX MNXR105812 Closed in the default model.

859. MAR05532
   isoleucine [cytosol] + tryptophan [extracellular] -> isoleucine [extracellular] + tryptophan [cytosol]
   Genes: SLC7A5 or ABCA1
   Evidence: PMID 14770309, 14770310
   MetaNetX MNXR105570 Closed in the default model.

860. MAR05816
   isoleucine [extracellular] + methionine [cytosol] + Na+ [extracellular] -> isoleucine [cytosol] + methionine [extracellular] + Na+ [cytosol]
   Genes: SLC7A6
   Evidence: PMID 14770309, 14770310
   MetaNetX MNXR105813 Closed in the default model.

861. MAR05541
   isoleucine [cytosol] + phenylalanine [extracellular] -> isoleucine [extracellular] + phenylalanine [cytosol]
   Genes: SLC7A5 or ABCA1
   Evidence: PMID 14770309, 14770310
   MetaNetX MNXR100819 Closed in the default model.

862. MAR05817
   isoleucine [extracellular] + Na+ [extracellular] + tryptophan [cytosol] -> isoleucine [cytosol] + Na+ [cytosol] + tryptophan [extracellular]
   Genes: SLC7A6
   Evidence: PMID 14770309, 14770310
   MetaNetX MNXR105814 Closed in the default model.

863. MAR05646
   isoleucine [cytosol] + Na+ [extracellular] + serine [extracellular] -> isoleucine [extracellular] + Na+ [cytosol] + serine [cytosol]
   Genes: SLC7A6 or SLC7A5
   Evidence: PMID 14770309, 14770310
   MetaNetX MNXR105658

864. MAR05818
   isoleucine [extracellular] + Na+ [extracellular] + phenylalanine [cytosol] -> isoleucine [cytosol] + Na+ [cytosol] + phenylalanine [extracellular]
   Genes: SLC7A6
   Evidence: PMID 14770309, 14770310
   MetaNetX MNXR105815 Closed in the default model.

865. MAR05661
   isoleucine [cytosol] + methionine [extracellular] + Na+ [extracellular] -> isoleucine [extracellular] + methionine [cytosol] + Na+ [cytosol]
   Genes: SLC7A6 or SLC7A5
   Evidence: PMID 14770309, 14770310
   MetaNetX MNXR105673

866. MAR05819
   isoleucine [extracellular] + Na+ [extracellular] + tyrosine [cytosol] -> isoleucine [cytosol] + Na+ [cytosol] + tyrosine [extracellular]
   Genes: SLC7A6
   Evidence: PMID 14770309, 14770310
   MetaNetX MNXR105816 Closed in the default model.

867. MAR05676
   isoleucine [cytosol] + Na+ [extracellular] + tryptophan [extracellular] -> isoleucine [extracellular] + Na+ [cytosol] + tryptophan [cytosol]
   Genes: SLC7A6 or SLC7A5
   Evidence: PMID 14770309, 14770310
   MetaNetX MNXR105688

868. MAR05821
   isoleucine [extracellular] + leucine [cytosol] + Na+ [extracellular] -> isoleucine [cytosol] + leucine [extracellular] + Na+ [cytosol]
   Genes: SLC7A6
   Evidence: PMID 14770309, 14770310
   MetaNetX MNXR105818 Closed in the default model.

869. MAR05691
   isoleucine [cytosol] + Na+ [extracellular] + phenylalanine [extracellular] -> isoleucine [extracellular] + Na+ [cytosol] + phenylalanine [cytosol]
   Genes: SLC7A6
   Evidence: PMID 14770309, 14770310
   MetaNetX MNXR105703 Closed in the default model.

870. MAR05822
   isoleucine [extracellular] + Na+ [extracellular] + proline [cytosol] -> isoleucine [cytosol] + Na+ [cytosol] + proline [extracellular]
   Genes: SLC7A6
   Evidence: PMID 14770309, 14770310
   MetaNetX MNXR105819 Closed in the default model.

871. MAR05706
   isoleucine [cytosol] + Na+ [extracellular] + tyrosine [extracellular] -> isoleucine [extracellular] + Na+ [cytosol] + tyrosine [cytosol]
   Genes: SLC7A6
   Evidence: PMID 14770309, 14770310
   MetaNetX MNXR105718 Closed in the default model.

872. MAR05824
   isoleucine [extracellular] + Na+ [extracellular] + valine [cytosol] -> isoleucine [cytosol] + Na+ [cytosol] + valine [extracellular]
   Genes: SLC7A6
   Evidence: PMID 14770309, 14770310
   MetaNetX MNXR105821 Closed in the default model.

873. MAR05736
   isoleucine [cytosol] + leucine [extracellular] + Na+ [extracellular] -> isoleucine [extracellular] + leucine [cytosol] + Na+ [cytosol]
   Genes: SLC7A6
   Evidence: PMID 14770309, 14770310
   MetaNetX MNXR105743 Closed in the default model.

874. MAR05825
   isoleucine [extracellular] + Na+ [extracellular] + threonine [cytosol] -> isoleucine [cytosol] + Na+ [cytosol] + threonine [extracellular]
   Genes: SLC7A6
   Evidence: PMID 14770309, 14770310
   MetaNetX MNXR105822 Closed in the default model.

875. MAR05751
   isoleucine [cytosol] + Na+ [extracellular] + proline [extracellular] -> isoleucine [extracellular] + Na+ [cytosol] + proline [cytosol]
   Genes: SLC7A6
   Evidence: PMID 14770309, 14770310
   MetaNetX MNXR105758 Closed in the default model.

876. MAR05826
   homoserine [cytosol] + isoleucine [extracellular] + Na+ [extracellular] -> homoserine [extracellular] + isoleucine [cytosol] + Na+ [cytosol]
   Genes: SLC7A6
   Evidence: PMID 14770309, 14770310
   MetaNetX MNXR105823 Closed in the default model.

877. MAR06379
   homoserine [extracellular] + Na+ [extracellular] -> homoserine [cytosol] + Na+ [cytosol]
   Genes: SLC7A2 or SLC7A1 or SLC7A3
   Evidence: PMID 12845534, 10823827, 11452978, 15632147
   MetaNetX MNXR100677 Closed in the default model.

878. MAR05921
   homoserine [cytosol] + lysine [extracellular] -> homoserine [extracellular] + lysine [cytosol]
   Genes: SLC7A9 and SLC7A6 and SLC3A1
   Evidence: PMID 14770309, 14770310
   MetaNetX MNXR105917 Closed in the default model.

879. MAR06383
   H+ [cytosol] + homoserine [extracellular] + Na+ [extracellular] -> H+ [extracellular] + homoserine [cytosol] + Na+ [cytosol]
   Genes: SLC7A2 or SLC7A1 or SLC7A3
   Evidence: PMID 12845534
   MetaNetX MNXR100677 Closed in the default model.

880. MAR05953
   homoserine [cytosol] + ornithine [extracellular] -> homoserine [extracellular] + ornithine [cytosol]
   Genes: SLC7A9 and SLC7A6 and SLC3A1
   Evidence: PMID 14770309, 14770310
   MetaNetX MNXR105947 Closed in the default model.

881. MAR05844
   Na+ [extracellular] + ornithine [cytosol] + serine [extracellular] -> Na+ [cytosol] + ornithine [extracellular] + serine [cytosol]
   Genes: SLC7A6
   Evidence: PMID 14770309, 14770310
   MetaNetX MNXR105840 Closed in the default model.

882. MAR05094
   ornithine [extracellular] -> ornithine [cytosol]
   Genes: SLC7A2 or SLC38A4 or SLC7A1 or SLC7A3
   Evidence: PMID 14770310, 11004451, 15465786, 16082501, 17466261, 7718542, 10049700, 10072483, 10391915, 10574970, 11311135, 11389679, 11557028, 11564694, 11742812, 11827462, 12117417, 12824232, 14574404, 7690540, 9751058, 9759917, 12883891, 16288981, 1904693, 4424190, 6432599, 9868191 Closed in the default model.

883. MAR05849
   methionine [extracellular] + Na+ [extracellular] + ornithine [cytosol] -> methionine [cytosol] + Na+ [cytosol] + ornithine [extracellular]
   Genes: SLC7A6
   Evidence: PMID 14770309, 14770310
   MetaNetX MNXR105845 Closed in the default model.

884. MAR05519
   methionine [cytosol] + valine [extracellular] <-> methionine [extracellular] + valine [cytosol]
   Genes: SLC7A5
   Evidence: PMID 14770309, 14770310
   MetaNetX MNXR105557

885. MAR05520
   methionine [cytosol] + threonine [extracellular] <-> methionine [extracellular] + threonine [cytosol]
   Genes: SLC7A5
   Evidence: PMID 14770309, 14770310
   MetaNetX MNXR105558

886. MAR05650
   methionine [extracellular] + Na+ [extracellular] + serine [cytosol] -> methionine [cytosol] + Na+ [cytosol] + serine [extracellular]
   Genes: SLC7A6 or SLC7A5
   Evidence: PMID 14770309, 14770310
   MetaNetX MNXR105662

887. MAR05635
   methionine [cytosol] + Na+ [extracellular] + serine [extracellular] -> methionine [extracellular] + Na+ [cytosol] + serine [cytosol]
   Genes: SLC7A6 or SLC7A5
   Evidence: PMID 14770309, 14770310
   MetaNetX MNXR105650

888. MAR05651
   methionine [extracellular] + Na+ [extracellular] + tryptophan [cytosol] -> methionine [cytosol] + Na+ [cytosol] + tryptophan [extracellular]
   Genes: SLC7A6 or SLC7A5
   Evidence: PMID 14770309, 14770310
   MetaNetX MNXR105663

889. MAR05666
   methionine [cytosol] + Na+ [extracellular] + tryptophan [extracellular] -> methionine [extracellular] + Na+ [cytosol] + tryptophan [cytosol]
   Genes: SLC7A6 or SLC7A5
   Evidence: PMID 14770309, 14770310
   MetaNetX MNXR105678

890. MAR05652
   methionine [extracellular] + Na+ [extracellular] + phenylalanine [cytosol] -> methionine [cytosol] + Na+ [cytosol] + phenylalanine [extracellular]
   Genes: SLC7A6 or SLC7A5
   Evidence: PMID 14770309, 14770310
   MetaNetX MNXR105664

891. MAR05681
   methionine [cytosol] + Na+ [extracellular] + phenylalanine [extracellular] -> methionine [extracellular] + Na+ [cytosol] + phenylalanine [cytosol]
   Genes: SLC7A6
   Evidence: PMID 14770309, 14770310
   MetaNetX MNXR105693 Closed in the default model.

892. MAR05653
   methionine [extracellular] + Na+ [extracellular] + tyrosine [cytosol] -> methionine [cytosol] + Na+ [cytosol] + tyrosine [extracellular]
   Genes: SLC7A6 or SLC7A5
   Evidence: PMID 14770309, 14770310
   MetaNetX MNXR105665

893. MAR05696
   methionine [cytosol] + Na+ [extracellular] + tyrosine [extracellular] -> methionine [extracellular] + Na+ [cytosol] + tyrosine [cytosol]
   Genes: SLC7A6
   Evidence: PMID 14770309, 14770310
   MetaNetX MNXR105708 Closed in the default model.

894. MAR05655
   leucine [cytosol] + methionine [extracellular] + Na+ [extracellular] -> leucine [extracellular] + methionine [cytosol] + Na+ [cytosol]
   Genes: SLC7A6 or SLC7A5
   Evidence: PMID 14770309, 14770310
   MetaNetX MNXR105667

895. MAR05725
   leucine [extracellular] + Na+ [extracellular] + serine [cytosol] -> leucine [cytosol] + Na+ [cytosol] + serine [extracellular]
   Genes: SLC7A6
   Evidence: PMID 14770309, 14770310
   MetaNetX MNXR105732 Closed in the default model.

896. MAR05640
   leucine [cytosol] + Na+ [extracellular] + serine [extracellular] -> leucine [extracellular] + Na+ [cytosol] + serine [cytosol]
   Genes: SLC7A6 or SLC7A5
   Evidence: PMID 14770309, 14770310
   MetaNetX MNXR105654

897. MAR05726
   leucine [extracellular] + methionine [cytosol] + Na+ [extracellular] -> leucine [cytosol] + methionine [extracellular] + Na+ [cytosol]
   Genes: SLC7A6
   Evidence: PMID 14770309, 14770310
   MetaNetX MNXR105733 Closed in the default model.

898. MAR05670
   leucine [cytosol] + Na+ [extracellular] + tryptophan [extracellular] -> leucine [extracellular] + Na+ [cytosol] + tryptophan [cytosol]
   Genes: SLC7A6 or SLC7A5
   Evidence: PMID 14770309, 14770310
   MetaNetX MNXR105682

899. MAR05727
   leucine [extracellular] + Na+ [extracellular] + tryptophan [cytosol] -> leucine [cytosol] + Na+ [cytosol] + tryptophan [extracellular]
   Genes: SLC7A6
   Evidence: PMID 14770309, 14770310
   MetaNetX MNXR105734 Closed in the default model.

900. MAR05685
   leucine [cytosol] + Na+ [extracellular] + phenylalanine [extracellular] -> leucine [extracellular] + Na+ [cytosol] + phenylalanine [cytosol]
   Genes: SLC7A6
   Evidence: PMID 14770309, 14770310
   MetaNetX MNXR105697 Closed in the default model.

901. MAR05728
   leucine [extracellular] + Na+ [extracellular] + phenylalanine [cytosol] -> leucine [cytosol] + Na+ [cytosol] + phenylalanine [extracellular]
   Genes: SLC7A6
   Evidence: PMID 14770309, 14770310
   MetaNetX MNXR105735 Closed in the default model.

902. MAR05700
   leucine [cytosol] + Na+ [extracellular] + tyrosine [extracellular] -> leucine [extracellular] + Na+ [cytosol] + tyrosine [cytosol]
   Genes: SLC7A6
   Evidence: PMID 14770309, 14770310
   MetaNetX MNXR105712 Closed in the default model.

903. MAR05729
   leucine [extracellular] + Na+ [extracellular] + tyrosine [cytosol] -> leucine [cytosol] + Na+ [cytosol] + tyrosine [extracellular]
   Genes: SLC7A6
   Evidence: PMID 14770309, 14770310
   MetaNetX MNXR105736 Closed in the default model.

904. MAR05746
   leucine [cytosol] + Na+ [extracellular] + proline [extracellular] -> leucine [extracellular] + Na+ [cytosol] + proline [cytosol]
   Genes: SLC7A6
   Evidence: PMID 14770309, 14770310
   MetaNetX MNXR105753 Closed in the default model.

905. MAR05731
   leucine [extracellular] + Na+ [extracellular] + proline [cytosol] -> leucine [cytosol] + Na+ [cytosol] + proline [extracellular]
   Genes: SLC7A6
   Evidence: PMID 14770309, 14770310
   MetaNetX MNXR105738 Closed in the default model.

906. MAR05776
   leucine [cytosol] + Na+ [extracellular] + valine [extracellular] -> leucine [extracellular] + Na+ [cytosol] + valine [cytosol]
   Genes: SLC7A6
   Evidence: PMID 14770309, 14770310
   MetaNetX MNXR105778 Closed in the default model.

907. MAR05733
   leucine [extracellular] + Na+ [extracellular] + valine [cytosol] -> leucine [cytosol] + Na+ [cytosol] + valine [extracellular]
   Genes: SLC7A6
   Evidence: PMID 14770309, 14770310
   MetaNetX MNXR105740 Closed in the default model.

908. MAR05791
   leucine [cytosol] + Na+ [extracellular] + threonine [extracellular] -> leucine [extracellular] + Na+ [cytosol] + threonine [cytosol]
   Genes: SLC7A6
   Evidence: PMID 14770309, 14770310
   MetaNetX MNXR105789 Closed in the default model.

909. MAR05734
   leucine [extracellular] + Na+ [extracellular] + threonine [cytosol] -> leucine [cytosol] + Na+ [cytosol] + threonine [extracellular]
   Genes: SLC7A6
   Evidence: PMID 14770309, 14770310
   MetaNetX MNXR105741 Closed in the default model.

910. MAR05916
   leucine [cytosol] + lysine [extracellular] -> leucine [extracellular] + lysine [cytosol]
   Genes: SLC7A9 and SLC7A6 and SLC3A1
   Evidence: PMID 14770309, 14770310
   MetaNetX MNXR105912 Closed in the default model.

911. MAR05874
   leucine [extracellular] + Na+ [extracellular] + ornithine [cytosol] -> leucine [cytosol] + Na+ [cytosol] + ornithine [extracellular]
   Genes: SLC7A6
   Evidence: PMID 14770309, 14770310
   MetaNetX MNXR105870 Closed in the default model.

912. MAR05948
   leucine [cytosol] + ornithine [extracellular] -> leucine [extracellular] + ornithine [cytosol]
   Genes: SLC7A9 and SLC7A6 and SLC3A1
   Evidence: PMID 14770309, 14770310 Closed in the default model.

913. MAR09595
   chloride [extracellular] + leucine [extracellular] + 2 Na+ [extracellular] -> chloride [cytosol] + leucine [cytosol] + 2 Na+ [cytosol]
   Genes: SLC6A9 or SLC6A14 Closed in the default model.

914. MAR05109
   leucine [cytosol] + H+ [inner mitochondria] -> H+ [mitochondria] + leucine [mitochondria]
   MetaNetX MNXR101057 Closed in the default model.

915. Transport of L-Leucine, Mitochondrial, EC 1.1.1.28
   leucine [cytosol] -> leucine [mitochondria]
   Evidence: PMID 11004451
   MetaNetX MNXR101057 Closed in the default model.

916. Transport of 3, 4-Dihydroxy-L-Phenylalanine by Lat1 in Association with 4F2Hc, Across the Apical Surface of the Membranes
   L-dopa [extracellular] + leucine [cytosol] -> L-dopa [cytosol] + leucine [extracellular]
   Genes: SLC7A5 and SLC3A2
   Evidence: PMID 19035290, 12634921, 11901210
   MetaNetX MNXR94837

917. MAR08081
   L-dopa [cytosol] -> L-dopa [extracellular]
   Genes: SLC16A10
   MetaNetX MNXR94838 Closed in the default model.

918. Leucine Transport by B0At3
   chloride [extracellular] + leucine [extracellular] + Na+ [extracellular] -> chloride [cytosol] + leucine [cytosol] + Na+ [cytosol]
   Genes: CLTRN and SLC6A18 Closed in the default model.

919. Transport of L-Cystine in Exchange of L-Leucine by B0, +At Transporter
   cystine [extracellular] + leucine [cytosol] -> cystine [cytosol] + leucine [extracellular]
   Genes: SLC7A9 and SLC3A1
   Evidence: PMID 10958334, 19184091, 18195088, 11546643
   MetaNetX MNXR97016 Closed in the default model.

920. Transport of 3-O-Methyldopa
   leucine [cytosol] + 3-O-methyldopa [extracellular] <-> 3-O-methyldopa [cytosol] + leucine [extracellular]
   Evidence: PMID 2095572

921. Transport of 3-Methoxy-Tyrosine into Mitochondrial
   3-O-methyldopa [cytosol] -> 3-O-methyldopa [mitochondria] Closed in the default model.

922. Hydrolysis of Leucylleucine
   H2O + Leucylleucine <-> 2 leucine  (cytosol)
   Genes: LAP3
   Evidence: PMID 1908238, 1931152
   MetaNetX MNXR101050

923. Transport of L-Kynurenine, EC 5.1.3.1
   leucine [cytosol] + kynurenine [extracellular] -> kynurenine [cytosol] + leucine [extracellular]
   Genes: SLC43A1 Closed in the default model.

924. Transport of L-Kynurenine
   kynurenine [extracellular] <-> kynurenine [cytosol]
   Genes: SLC43A1 or SLC43A2

925. Transport of Methyl-Histidine by System L Transport (Lat1), EC 3.1.1.4
   leucine [cytosol] + 3-Methylhistidine [extracellular] -> leucine [extracellular] + 3-Methylhistidine [cytosol]
   Evidence: PMID 2506342 Closed in the default model.

926. Transport of Methyl-Histidine by System N Transport, EC 3.1.1.4
   Na+ [cytosol] + 3-Methylhistidine [cytosol] <-> Na+ [extracellular] + 3-Methylhistidine [extracellular]
   Evidence: PMID 2506342

927. Transport of Methyl-Histidine by System L Transport (Lat2), EC 3.1.1.4
   phenylalanine [cytosol] + 3-Methylhistidine [extracellular] -> phenylalanine [extracellular] + 3-Methylhistidine [cytosol]
   Evidence: PMID 2506342 Closed in the default model.

928. MAR05319
   Na+ [extracellular] + phenylalanine [extracellular] -> Na+ [cytosol] + phenylalanine [cytosol]
   Genes: SLC7A2 or SLC38A1 or SLC38A2 or SLC38A4 or SLC7A1 or SLC7A3 or SLC6A19 or SLC6A14
   MetaNetX MNXR102636 Closed in the default model.

929. MAR05082
   phenylalanine [cytosol] -> phenylalanine [extracellular]
   Genes: (SLC7A8 and SLC3A2) or SLC7A2 or SLC7A5 or SLC16A10 or SLC36A1 or SLC7A1 or SLC43A1 or SLC7A7 or SLC7A3 or SLC43A2
   Evidence: PMID 12930836, 16288981, 911815, 10049700, 10574970, 11389679, 11557028, 11564694, 12824232, 14574404
   MetaNetX MNXR102637 Closed in the default model.

930. MAR05502
   phenylalanine [cytosol] + serine [extracellular] <-> phenylalanine [extracellular] + serine [cytosol]
   Genes: SLC7A5
   Evidence: PMID 14770309, 14770310
   MetaNetX MNXR105541

931. MAR05523
   phenylalanine [cytosol] + tryptophan [extracellular] <-> phenylalanine [extracellular] + tryptophan [cytosol]
   Genes: SLC7A5
   Evidence: PMID 14770309, 14770310
   MetaNetX MNXR105561

932. MAR05680
   Na+ [extracellular] + phenylalanine [extracellular] + serine [cytosol] -> Na+ [cytosol] + phenylalanine [cytosol] + serine [extracellular]
   Genes: SLC7A6
   Evidence: PMID 14770309, 14770310
   MetaNetX MNXR105692 Closed in the default model.

933. MAR05533
   phenylalanine [cytosol] + tyrosine [extracellular] -> phenylalanine [extracellular] + tyrosine [cytosol]
   Genes: SLC7A5 or ABCA1
   Evidence: PMID 14770309, 14770310
   MetaNetX MNXR104997 Closed in the default model.

934. MAR05682
   Na+ [extracellular] + phenylalanine [extracellular] + tryptophan [cytosol] -> Na+ [cytosol] + phenylalanine [cytosol] + tryptophan [extracellular]
   Genes: SLC7A6
   Evidence: PMID 14770309, 14770310
   MetaNetX MNXR105694 Closed in the default model.

935. MAR05536
   phenylalanine [cytosol] + proline [extracellular] -> phenylalanine [extracellular] + proline [cytosol]
   Genes: SLC7A5 or ABCA1
   Evidence: PMID 14770309, 14770310
   MetaNetX MNXR105571 Closed in the default model.